Clostridium_15 (cgj-tang/MAMBO_MCMC_run): Glycine, serine and threonine metabolism
Organism: an organism or community that the file does not name
13 reactions and 18 genes.
The model file names no subsystems; reactions are grouped by the subsystem or pathway that their identifiers have in BiGG, VMH, KEGG or MetaCyc, so a group may be only a fragment of its pathway.

reaction | equation | compartment | EC | gene rule | PMID
L-Homoserine:NADP+ oxidoreductase | NADP + L-Homoserine <-> NADPH + H+ + L-Aspartate4-semialdehyde | cytosol_0 | 1.1.1.3 | (kb|g.376.peg.1550) or (kb|g.376.peg.2474) | -
L-Homoserine:NAD+ oxidoreductase | NAD + L-Homoserine <-> NADH + H+ + L-Aspartate4-semialdehyde | cytosol_0 | 1.1.1.3 | (kb|g.376.peg.1550) or (kb|g.376.peg.2474) | -
L-Aspartate-4-semialdehyde:NADP+ oxidoreductase (phosphorylating) | NADP + Phosphate + L-Aspartate4-semialdehyde <-> NADPH + 4-Phospho-L-aspartate | cytosol_0 | 1.2.1.11 | kb|g.376.peg.1525 | -
ATP:L-aspartate 4-phosphotransferase | ATP + L-Aspartate + H+ <-> ADP + 4-Phospho-L-aspartate | cytosol_0 | 2.7.2.4 | (kb|g.376.peg.1651) or (kb|g.376.peg.998) | -
ATP:L-homoserine O-phosphotransferase | ATP + L-Homoserine <-> ADP + O-Phospho-L-homoserine | cytosol_0 | 2.7.1.39 | kb|g.376.peg.1482 | -
O-Phospho-L-homoserine phospho-lyase (adding water) | H2O + O-Phospho-L-homoserine <-> Phosphate + H+ + L-Threonine | cytosol_0 | 4.2.3.1, 4.2.99.2 | (kb|g.376.peg.1996) or (kb|g.376.peg.2547) | -
L-Threonine acetaldehyde-lyase | L-Threonine <-> Glycine + Acetaldehyde | cytosol_0 | 4.1.2.5 | kb|g.376.peg.191 | -
L-threonine ammonia-lyase | L-Threonine -> NH3 + 2-Oxobutyrate | cytosol_0 | 4.3.1.19 | kb|g.376.peg.1622 | -
ATP:(R)-glycerate 3-phosphotransferase | ATP + Glycerate <-> ADP + 3-Phosphoglycerate | cytosol_0 | 2.7.1.31 | kb|g.376.peg.2377 | -
3-Phospho-D-glycerate:NAD+ 2-oxidoreductase | NAD + 3-Phosphoglycerate <-> NADH + H+ + 3-Phosphonooxypyruvate | cytosol_0 | 1.1.1.95 | (kb|g.376.peg.2446) or (kb|g.376.peg.2787) | -
dihydrolipoylprotein:NAD+ oxidoreductase | NAD + Dihydrolipolprotein <-> NADH + H+ + Lipoylprotein | cytosol_0 | 1.8.1.4 | kb|g.376.peg.1122 | -
L-O-Phosphoserine phosphohydrolase | H2O + phosphoserine -> Phosphate + L-Serine + H+ | cytosol_0 | 3.1.3.3 | (kb|g.376.peg.2076) or (kb|g.376.peg.323) | -
L-serine ammonia-lyase | L-Serine <-> NH3 + Pyruvate | cytosol_0 | 4.2.1.13, 4.3.1.17, 4.3.1.19 | (kb|g.376.peg.1863) and (kb|g.376.peg.1905) | -

Genes: kb|g.376.peg.191, kb|g.376.peg.1550, kb|g.376.peg.2474, kb|g.376.peg.2446, kb|g.376.peg.2787, kb|g.376.peg.1622, kb|g.376.peg.1996, kb|g.376.peg.2547, kb|g.376.peg.1482, kb|g.376.peg.1863, kb|g.376.peg.1905, kb|g.376.peg.1651, kb|g.376.peg.998, kb|g.376.peg.2377, kb|g.376.peg.1525, kb|g.376.peg.1122, kb|g.376.peg.2076, kb|g.376.peg.323